# Cardiolipin Biosynthesis CL(18:0/16:0/18:4(6Z,9Z,12Z,15Z)/18:4(6Z,9Z,12Z,15Z)) (SMP0289470)

Organism: Mus musculus
Category: Metabolite Pathway / Metabolic

## Description
Cardiolipin (CL) is an important component of the inner mitochondrial membrane where it constitutes about 20% of the total lipid composition. It is essential for the optimal function of numerous enzymes that are involved in mitochondrial energy metabolism (Wikipedia). Cardiolipin biosynthesis occurs mainly in the mitochondria, but there also exists an alternative synthesis route for CDP-diacylglycerol that takes place in the endoplasmic reticulum. This second route may supplement this pathway. All membrane-localized enzymes are coloured dark green in the image. First, dihydroxyacetone phosphate (or glycerone phosphate) from glycolysis is used by the cytosolic enzyme glycerol-3-phosphate dehydrogenase [NAD(+)] to synthesize sn-glycerol 3-phosphate. Second, the mitochondrial outer membrane enzyme glycerol-3-phosphate acyltransferase esterifies an acyl-group to the sn-1 position of sn-glycerol 3-phosphate to form 1-acyl-sn-glycerol 3-phosphate (lysophosphatidic acid or LPA). Third, the enzyme 1-acyl-sn-glycerol-3-phosphate acyltransferase converts LPA into phosphatidic acid (PA or 1,2-diacyl-sn-glycerol 3-phosphate) by esterifying an acyl-group to the sn-2 position of the glycerol backbone. PA is then transferred to the inner mitochondrial membrane to continue cardiolipin synthesis. Fourth, magnesium-dependent phosphatidate cytidylyltransferase catalyzes the conversion of PA into CDP-diacylglycerol. Fifth, CDP-diacylglycerol--glycerol-3-phosphate 3-phosphatidyltransferase synthesizes phosphatidylglycerophosphate (PGP). Sixth, phosphatidylglycerophosphatase and protein-tyrosine phosphatase dephosphorylates PGP to form phosphatidylglycerol (PG). Last, cardiolipin synthase catalyzes the synthesis of cardiolipin by transferring a phosphatidyl group from a second CDP-diacylglycerol to PG. It requires a divalent metal cation cofactor.

## References
PMID 3027100, PMID 3755721, PMID 3015943, PMID 1721057, PMID 16682971, PMID 16141072